A KEGG organism pathway
Organism: Aeromonas hydrophila J-1 (Prokaryotes > Bacteria > other Gammaproteobacteria > Aeromonas)
Genes are placed on KEGG's reference pathway by orthology. The organism may not use every step.

## Reaction sequence 1 (genes listed for only part of it)
1) GTP => Formamidopyrimidine nucleoside triphosphate. GTP + H2O <=> Formamidopyrimidine nucleoside triphosphate (R00428, EC 3.5.4.16). Catalysed by GTP cyclohydrolase IA: folE (V469_14405).
2) Formamidopyrimidine nucleoside triphosphate => 2,5-Diaminopyrimidine nucleoside triphosphate. Formamidopyrimidine nucleoside triphosphate + H2O <=> 2,5-Diaminopyrimidine nucleoside triphosphate + Formate (R05046, EC 3.5.4.16). Catalysed by GTP cyclohydrolase IA: folE.
3) 2,5-Diaminopyrimidine nucleoside triphosphate <=> 2,5-Diamino-6-(5'-triphosphoryl-3',4'-trihydroxy-2'-oxopentyl)-amino-4-oxopyrimidine (R05048, EC 3.5.4.16). Catalysed by GTP cyclohydrolase IA: folE.
4) 2,5-Diamino-6-(5'-triphosphoryl-3',4'-trihydroxy-2'-oxopentyl)-amino-4-oxopyrimidine => 7,8-Dihydroneopterin 3'-triphosphate. 7,8-Dihydroneopterin 3'-triphosphate + H2O <=> 2,5-Diamino-6-(5'-triphosphoryl-3',4'-trihydroxy-2'-oxopentyl)-amino-4-oxopyrimidine (R04639, EC 3.5.4.16). Catalysed by GTP cyclohydrolase IA: folE.
5) 7,8-Dihydroneopterin 3'-triphosphate => Dihydroneopterin phosphate. 7,8-Dihydroneopterin 3'-triphosphate + H2O <=> Dihydroneopterin phosphate + Diphosphate (R04638, EC 3.6.1.67). Catalysed by dihydroneopterin triphosphate diphosphatase: V469_12495.
6) Dihydroneopterin phosphate => 7,8-Dihydroneopterin. Reaction R04621. No gene is listed for this step.
  Alternative to steps 5-6: 7,8-Dihydroneopterin 3'-triphosphate => 7,8-Dihydroneopterin. 7,8-Dihydroneopterin 3'-triphosphate + 3 H2O <=> 7,8-Dihydroneopterin + 3 Orthophosphate (R04620, EC 3.1.3.1). Catalysed by alkaline phosphatase: V469_07540, V469_07545.
7) 7,8-Dihydroneopterin => 6-(Hydroxymethyl)-7,8-dihydropterin. 7,8-Dihydroneopterin <=> Glycolaldehyde + 6-(Hydroxymethyl)-7,8-dihydropterin (R03504, EC 4.1.2.25). Catalysed by 7,8-dihydroneopterin aldolase/epimerase/oxygenase: V469_02225.
8) 6-(Hydroxymethyl)-7,8-dihydropterin => 6-Hydroxymethyl-7,8-dihydropterin diphosphate. ATP + 6-(Hydroxymethyl)-7,8-dihydropterin <=> AMP + 6-Hydroxymethyl-7,8-dihydropterin diphosphate (R03503, EC 2.7.6.3). Catalysed by 2-amino-4-hydroxy-6-hydroxymethyldihydropteridine diphosphokinase: V469_01130, V469_02220, V469_03810.
9) From the product of step 7: 6-(Hydroxymethyl)-7,8-dihydropterin => Dihydropteroate. 6-(Hydroxymethyl)-7,8-dihydropterin + 4-Aminobenzoate <=> Dihydropteroate + H2O (R03066, EC 2.5.1.15). Catalysed by dihydropteroate synthase: folP (V469_04905).
10) From the product of step 8: 6-Hydroxymethyl-7,8-dihydropterin diphosphate => Dihydropteroate. 6-Hydroxymethyl-7,8-dihydropterin diphosphate + 4-Aminobenzoate <=> Diphosphate + Dihydropteroate (R03067, EC 2.5.1.15). Catalysed by dihydropteroate synthase: folP.
11) Dihydropteroate => Dihydrofolate. ATP + Dihydropteroate + L-Glutamate <=> ADP + Orthophosphate + Dihydrofolate (R02237, EC 6.3.2.12, 6.3.2.17). Catalysed by dihydrofolate synthase / folylpolyglutamate synthase: V469_08400.
12) Dihydrofolate <=> Tetrahydrofolate. Tetrahydrofolate + NAD+ <=> Dihydrofolate + NADH + H+ (R00936, EC 1.5.1.3). Catalysed by dihydrofolate reductase: V469_04570; dihydromonapterin reductase / dihydrofolate reductase: V469_01125. Alternatively: Tetrahydrofolate + NADP+ <=> Dihydrofolate + NADPH + H+ (R00939, EC 1.5.1.3). Catalysed by dihydrofolate reductase: V469_04570; dihydromonapterin reductase / dihydrofolate reductase: V469_01125.

## Reaction sequence 2
1) GTP => (8S)-3',8-Cyclo-7,8-dihydroguanosine 5'-triphosphate. GTP + S-Adenosyl-L-methionine + Reduced acceptor <=> (8S)-3',8-Cyclo-7,8-dihydroguanosine 5'-triphosphate + 5'-Deoxyadenosine + L-Methionine + Acceptor (R09394, EC 4.1.99.22). Catalysed by GTP 3',8-cyclase: moaA (V469_14500).
2) (8S)-3',8-Cyclo-7,8-dihydroguanosine 5'-triphosphate => Precursor Z. (8S)-3',8-Cyclo-7,8-dihydroguanosine 5'-triphosphate + H2O <=> Precursor Z + Diphosphate (R11372, EC 4.6.1.17). Catalysed by cyclic pyranopterin monophosphate synthase: moaC (V469_14450).
3) Precursor Z => Molybdopterin. Precursor Z + 2 Thiocarboxy-[sulfur-carrier protein] <=> Molybdopterin + 2 Sulfur-carrier protein (R09395, EC 2.8.1.12). Catalysed by molybdopterin synthase catalytic subunit: V469_14440.
4) Molybdopterin => Adenylated molybdopterin. ATP + Molybdopterin <=> Diphosphate + Adenylated molybdopterin (R09726, EC 2.7.7.75). Catalysed by molybdopterin adenylyltransferase: V469_14455; molybdopterin adenylyltransferase: V469_04550.
5) Adenylated molybdopterin => Molybdoenzyme molybdenum cofactor. Adenylated molybdopterin + Molybdate <=> Molybdoenzyme molybdenum cofactor + AMP + H2O (R09735, EC 2.10.1.1). Catalysed by molybdopterin molybdotransferase: V469_06095, V469_14410.

## Reaction sequence 3 (genes listed for only part of it)
1) GTP => Formamidopyrimidine nucleoside triphosphate. Reaction R00428 (folE), as in step 1 of reaction sequence 1.
2) Formamidopyrimidine nucleoside triphosphate => 2,5-Diaminopyrimidine nucleoside triphosphate. Reaction R05046 (folE), as in step 2 of reaction sequence 1.
3) 2,5-Diaminopyrimidine nucleoside triphosphate => 2,5-Diamino-6-(5'-triphosphoryl-3',4'-trihydroxy-2'-oxopentyl)-amino-4-oxopyrimidine. Reaction R05048 (folE), as in step 3 of reaction sequence 1.
4) 2,5-Diamino-6-(5'-triphosphoryl-3',4'-trihydroxy-2'-oxopentyl)-amino-4-oxopyrimidine => 7,8-Dihydroneopterin 3'-triphosphate. Reaction R04639 (folE), as in step 4 of reaction sequence 1.
5) 7,8-Dihydroneopterin 3'-triphosphate => 6-Carboxy-5,6,7,8-tetrahydropterin. Reaction R09959. No gene is listed for this step.
6) 6-Carboxy-5,6,7,8-tetrahydropterin => 7-Carboxy-7-carbaguanine. 6-Carboxy-5,6,7,8-tetrahydropterin <=> 7-Carboxy-7-carbaguanine + Ammonia (R10002, EC 4.3.99.3). Catalysed by 7-carboxy-7-deazaguanine synthase: V469_13250, V469_17370.
7) 7-Carboxy-7-carbaguanine => 7-Cyano-7-carbaguanine. 2 ATP + Ammonia + 7-Carboxy-7-carbaguanine <=> 2 AMP + 2 Diphosphate + 7-Cyano-7-carbaguanine (R09978, EC 6.3.4.20). Catalysed by 7-cyano-7-deazaguanine synthase: V469_13255, V469_17375.
8) 7-Cyano-7-carbaguanine => 7-Aminomethyl-7-carbaguanine. 7-Aminomethyl-7-carbaguanine + 2 NADP+ <=> 7-Cyano-7-carbaguanine + 2 NADPH + 2 H+ (R07605, EC 1.7.1.13). Catalysed by 7-cyano-7-deazaguanine reductase: queF (V469_16965).

## Further reactions
  GTP => 2,5-Diamino-6-(5-phospho-D-ribosylamino)pyrimidin-4(3H)-one. GTP + 4 H2O <=> Formate + 2,5-Diamino-6-(5-phospho-D-ribosylamino)pyrimidin-4(3H)-one + 2 Orthophosphate (R00425, EC 3.5.4.25). Catalysed by GTP cyclohydrolase II: V469_13300; 3,4-dihydroxy 2-butanone 4-phosphate synthase / GTP cyclohydrolase II: V469_04805.
  7,8-Dihydroneopterin => 7,8-Dihydroxanthopterin. 7,8-Dihydroneopterin + Oxygen <=> 7,8-Dihydroxanthopterin + Formate + Glycolaldehyde (R11037, EC 1.13.11.81). Catalysed by 7,8-dihydroneopterin aldolase/epimerase/oxygenase: V469_02225.
  7,8-Dihydroneopterin <=> 7,8-Dihydromonapterin (R11073, EC 5.1.99.8). Catalysed by 7,8-dihydroneopterin aldolase/epimerase/oxygenase: V469_02225.
  7,8-Dihydromonapterin => 5,6,7,8-Tetrahydromonapterin. 5,6,7,8-Tetrahydromonapterin + NADP+ <=> 7,8-Dihydromonapterin + NADPH + H+ (R11019, EC 1.5.1.50). Catalysed by dihydromonapterin reductase / dihydrofolate reductase: V469_01125.
  4-(beta-D-Ribofuranosyl)aniline 5'-phosphate + 6-Hydroxymethyl-7,8-dihydropterin diphosphate => N-[(7,8-Dihydropterin-6-yl)methyl]-4-(beta-D-ribofuranosyl)aniline 5'-phosphate. 6-Hydroxymethyl-7,8-dihydropterin diphosphate + 4-(beta-D-Ribofuranosyl)aniline 5'-phosphate <=> N-[(7,8-Dihydropterin-6-yl)methyl]-4-(beta-D-ribofuranosyl)aniline 5'-phosphate + Diphosphate (R10339, EC 2.5.1.105). Catalysed by 7,8-dihydropterin-6-yl-methyl-4-(beta-D-ribofuranosyl)aminobenzene 5'-phosphate synthase: V469_01095.
  Dihydrofolate <=> Folate. Dihydrofolate + NAD+ <=> Folate + NADH + H+ (R02235, EC 1.5.1.3). Catalysed by dihydrofolate reductase: V469_04570.
  Folate => Tetrahydrofolate. Tetrahydrofolate + 2 NAD+ <=> Folate + 2 NADH + 2 H+ (R00937, EC 1.5.1.3). Catalysed by dihydrofolate reductase: V469_04570.
  Tetrahydrofolate <=> THF-L-glutamate. ATP + Tetrahydrofolate + L-Glutamate <=> ADP + Orthophosphate + THF-L-glutamate (R00942, EC 6.3.2.17). Catalysed by dihydrofolate synthase / folylpolyglutamate synthase: V469_08400.
  Folate => Tetrahydrofolate. Tetrahydrofolate + 2 NADP+ <=> Folate + 2 NADPH + 2 H+ (R00940, EC 1.5.1.3). Catalysed by dihydrofolate reductase: V469_04570.
  Dihydrofolate <=> Folate. Dihydrofolate + NADP+ <=> Folate + NADPH + H+ (R02236, EC 1.5.1.3). Catalysed by dihydrofolate reductase: V469_04570.
  Tetrahydrobiopterin => 4a-Hydroxytetrahydrobiopterin. L-Phenylalanine + Tetrahydrobiopterin + Oxygen <=> L-Tyrosine + 4a-Hydroxytetrahydrobiopterin (R07211, EC 1.14.16.1). Catalysed by phenylalanine-4-hydroxylase: phhA (V469_12905).
  4a-Hydroxytetrahydrobiopterin => Dihydrobiopterin. 4a-Hydroxytetrahydrobiopterin <=> Dihydrobiopterin + H2O (R04734, EC 4.2.1.96). Catalysed by 4a-hydroxytetrahydrobiopterin dehydratase: V469_12900.
  7,8-Dihydrobiopterin => Tetrahydrobiopterin. Tetrahydrobiopterin + NADP+ <=> 7,8-Dihydrobiopterin + NADPH + H+ (R11765, EC 1.5.1.3). Catalysed by dihydrofolate reductase: V469_04570.
  Molybdoenzyme molybdenum cofactor => Guanylyl molybdenum cofactor. Molybdoenzyme molybdenum cofactor + GTP <=> Guanylyl molybdenum cofactor + Diphosphate (R11581, EC 2.7.7.77). Catalysed by molybdenum cofactor guanylyltransferase: V469_06100.
  Molybdoenzyme molybdenum cofactor => Cytidylyl molybdenum cofactor. Molybdoenzyme molybdenum cofactor + CTP <=> Cytidylyl molybdenum cofactor + Diphosphate (R11582, EC 2.7.7.76). Catalysed by molybdenum cofactor cytidylyltransferase: V469_10500.
  Chorismate => 4-Amino-4-deoxychorismate. Chorismate + L-Glutamine <=> 4-Amino-4-deoxychorismate + L-Glutamate (R01716, EC 2.6.1.85). Catalysed by para-aminobenzoate synthetase component II: V469_05550; para-aminobenzoate synthetase component I: pabB (V469_12305).
  4-Amino-4-deoxychorismate => 4-Aminobenzoate. 4-Amino-4-deoxychorismate <=> 4-Aminobenzoate + Pyruvate (R05553, EC 4.1.3.38). Catalysed by 4-amino-4-deoxychorismate lyase: V469_11390.
  THF-polyglutamate <=> THF-polyglutamate. ATP + THF-polyglutamate(n) + L-Glutamate <=> ADP + Orthophosphate + THF-polyglutamate(n+1) (R04241, EC 6.3.2.17). Catalysed by dihydrofolate synthase / folylpolyglutamate synthase: V469_08400.

The pathway described above: Folate biosynthesis - Aeromonas hydrophila J-1
KEGG pathway ahj00790
Class: Metabolism > Metabolism of cofactors and vitamins

## Modules complete in this genome
  Tetrahydrofolate biosynthesis, GTP => THF (M00126)
  Molybdenum cofactor biosynthesis, GTP => molybdenum cofactor (M00880)
